Organism: Homo sapiens
Category: Metabolic

Description
A triglyceride (TG, triacylglycerol, TAG, or triacylglyceride) is an ester derived from glycerol and three fatty acids. Triglycerides are the main constituents of body fat in humans and other animals, as well as vegetable fat. They are also present in the blood to enable the bidirectional transference of adipose fat and blood glucose from the liver, and are a major component of human skin oils. (Wikipedia) De novo biosynthesis of triglycerides is also known as the phosphatidic acid pathway, and it is mainly associated with the liver and adipose tissue. All membrane-localized enzymes are coloured dark green in the image. First, dihydroxyacetone phosphate (or glycerone phosphate) from glycolysis is used by the cytosolic enzyme glycerol-3-phosphate dehydrogenase [NAD(+)] to synthesize sn-glycerol 3-phosphate. Second, the mitochondrial outer membrane enzyme glycerol-3-phosphate acyltransferase esterifies an acyl-group to the sn-1 position of sn-glycerol 3-phosphate to form 1-acyl-sn-glycerol 3-phosphate (lysophosphatidic acid or LPA). The next three steps are localized to the endoplasmic reticulum membrane. The enzyme 1-acyl-sn-glycerol-3-phosphate acyltransferase converts LPA into phosphatidic acid (1,2-diacyl-sn-glycerol 3-phosphate) by esterifying an acyl-group to the sn-2 position of the glycerol backbone. Next, magnesium-dependent phosphatidate phosphatase catalyzes the conversion of phosphatidic acid into diacylglycerol. Last, the enzyme diacylglycerol O-acyltransferase synthesizes triacylglycerol from diacylglycerol and a fatty acyl-CoA.

Proteins
Glycerol-3-phosphate acyltransferase 1, mitochondrial (GPAM, Q9HCL2); Glycerol-3-phosphate dehydrogenase [NAD(+)], cytoplasmic (GPD1, P21695); 1-acyl-sn-glycerol-3-phosphate acyltransferase alpha (AGPAT1, Q99943); Diacylglycerol O-acyltransferase 1 (DGAT1, O75907); Phosphatidate phosphatase LPIN1 (LPIN1, Q14693)

Metabolites
Coenzyme A; DG(20:3(8Z,11Z,14Z)/22:0/0:0); Dihomo-gamma-Linolenoyl-CoA; Dihydroxyacetone phosphate; Docosanoyl-CoA; Glycerol 3-phosphate; Hydrogen Ion; LPA(20:3(8Z,11Z,14Z)/0:0); NAD; NADH; PA(20:3(8Z,11Z,14Z)/22:0); Phosphate; TG(20:3(8Z,11Z,14Z)/22:0/20:3(8Z,11Z,14Z)); Water

Steps
1. NADH + Dihydroxyacetone phosphate + Hydrogen Ion => NAD + Glycerol 3-phosphate; catalyst: Glycerol-3-phosphate dehydrogenase [NAD(+)], cytoplasmic (GPD1)
2. Dihomo-gamma-Linolenoyl-CoA + Glycerol 3-phosphate => Coenzyme A + LPA(20:3(8Z,11Z,14Z)/0:0); catalyst: Glycerol-3-phosphate acyltransferase 1, mitochondrial (GPAM)
3. Docosanoyl-CoA + LPA(20:3(8Z,11Z,14Z)/0:0) => Coenzyme A + PA(20:3(8Z,11Z,14Z)/22:0); catalyst: 1-acyl-sn-glycerol-3-phosphate acyltransferase alpha (AGPAT1)
4. Water + PA(20:3(8Z,11Z,14Z)/22:0) => DG(20:3(8Z,11Z,14Z)/22:0/0:0) + Phosphate; catalyst: Phosphatidate phosphatase LPIN1 (LPIN1)
5. DG(20:3(8Z,11Z,14Z)/22:0/0:0) + Dihomo-gamma-Linolenoyl-CoA => Coenzyme A + TG(20:3(8Z,11Z,14Z)/22:0/20:3(8Z,11Z,14Z)); catalyst: Diacylglycerol O-acyltransferase 1 (DGAT1)

Linked pathways
Glycolysis via Dihydroxyacetone phosphate

References
PMID 18238778, PMID 21873652, PMID 16214399, PMID 8944226, PMID 24549054, PMID 7772607, PMID 14702039, PMID 17974005

Pathway: De Novo Triacylglycerol Biosynthesis TG(20:3(8Z,11Z,14Z)/22:0/20:3(8Z,11Z,14Z)) (SMP0035166, PW036068)